Cardiolipin Biosynthesis CL(10:0/12:0/16:0/19:0) (SMP0598383)

Organism: Rattus norvegicus
Category: Metabolite Pathway / Metabolic
Propagated by homology from SMP0176549

Summary:
Cardiolipin (CL) is an important component of the inner mitochondrial membrane where it constitutes about 20% of the total lipid composition. It is essential for the optimal function of numerous enzymes that are involved in mitochondrial energy metabolism (Wikipedia). Cardiolipin biosynthesis occurs mainly in the mitochondria, but there also exists an alternative synthesis route for CDP-diacylglycerol that takes place in the endoplasmic reticulum. This second route may supplement this pathway. All membrane-localized enzymes are coloured dark green in the image. First, dihydroxyacetone phosphate (or glycerone phosphate) from glycolysis is used by the cytosolic enzyme glycerol-3-phosphate dehydrogenase [NAD(+)] to synthesize sn-glycerol 3-phosphate. Second, the mitochondrial outer membrane enzyme glycerol-3-phosphate acyltransferase esterifies an acyl-group to the sn-1 position of sn-glycerol 3-phosphate to form 1-acyl-sn-glycerol 3-phosphate (lysophosphatidic acid or LPA). Third, the enzyme 1-acyl-sn-glycerol-3-phosphate acyltransferase converts LPA into phosphatidic acid (PA or 1,2-diacyl-sn-glycerol 3-phosphate) by esterifying an acyl-group to the sn-2 position of the glycerol backbone. PA is then transferred to the inner mitochondrial membrane to continue cardiolipin synthesis. Fourth, magnesium-dependent phosphatidate cytidylyltransferase catalyzes the conversion of PA into CDP-diacylglycerol. Fifth, CDP-diacylglycerol--glycerol-3-phosphate 3-phosphatidyltransferase synthesizes phosphatidylglycerophosphate (PGP). Sixth, phosphatidylglycerophosphatase and protein-tyrosine phosphatase dephosphorylates PGP to form phosphatidylglycerol (PG). Last, cardiolipin synthase catalyzes the synthesis of cardiolipin by transferring a phosphatidyl group from a second CDP-diacylglycerol to PG. It requires a divalent metal cation cofactor.

References:
PMID 15057822, PMID 22673903, PMID 15489334, PMID 15632090